ecModel_batch_curated (Yeast-Species-GEMs, ec_yHMPu5000034710_Kluyveromyces_dobzhanskii_GEM): Reactions with no subsystem (part 16 of 19)
Organism: an organism that the file does not name
3459 reactions and 605 genes.

2837. phosphatidate (1-16:1, 2-18:1) transport, ER membrane-mitochondrial membrane
   phosphatidate (1-16:1, 2-18:1) [endoplasmic reticulum membrane] => phosphatidate (1-16:1, 2-18:1) [mitochondrial membrane]

2838. phosphatidate (1-16:1, 2-18:1) transport, ER membrane-mitochondrial membrane (reversible)
   phosphatidate (1-16:1, 2-18:1) [mitochondrial membrane] => phosphatidate (1-16:1, 2-18:1) [endoplasmic reticulum membrane]

2839. phosphatidate (1-16:1, 2-18:1) transport, ER membrane-Golgi membrane
   phosphatidate (1-16:1, 2-18:1) [endoplasmic reticulum membrane] => phosphatidate (1-16:1, 2-18:1) [Golgi membrane]

2840. phosphatidate (1-16:1, 2-18:1) transport, ER membrane-vacuolar membrane
   phosphatidate (1-16:1, 2-18:1) [endoplasmic reticulum membrane] => phosphatidate (1-16:1, 2-18:1) [vacuolar membrane]

2841. PA kinase (1-16:1, 2-18:1), vacuolar membrane
   phosphatidate (1-16:1, 2-18:1) + ATP => ADP + 1,2-diacylglycerol 3-diphosphate (1-16:1, 2-18:1)  (vacuolar membrane)

2842. PA kinase (1-16:1, 2-18:1), vacuolar membrane (reversible)
   ADP + 1,2-diacylglycerol 3-diphosphate (1-16:1, 2-18:1) => phosphatidate (1-16:1, 2-18:1) + ATP  (vacuolar membrane)

2843. phosphatidate (1-16:1, 2-18:1) transport, ER membrane-vacuolar membrane (reversible)
   phosphatidate (1-16:1, 2-18:1) [vacuolar membrane] => phosphatidate (1-16:1, 2-18:1) [endoplasmic reticulum membrane]

2844. phosphatidate (1-16:1, 2-18:1) [endoplasmic reticulum membrane] SLIME rxn
   phosphatidate (1-16:1, 2-18:1) [endoplasmic reticulum membrane] => 0.672924 phosphatidate backbone [endoplasmic reticulum membrane] + 0.254413 C16:1 chain [cytoplasm] + 0.282467 C18:1 chain [cytoplasm]
   Note: NOTES: pseudo-reaction part of the SLIMEr formalism (PR #112); units in mg/gDWh

2845. phosphatidate (1-16:1, 2-18:1) transport, lipid particle-ER membrane (reversible)
   phosphatidate (1-16:1, 2-18:1) [endoplasmic reticulum membrane] => phosphatidate (1-16:1, 2-18:1) [lipid particle]

2846. phosphatidate (1-16:1, 2-18:1) transport, lipid particle-ER membrane
   phosphatidate (1-16:1, 2-18:1) [lipid particle] => phosphatidate (1-16:1, 2-18:1) [endoplasmic reticulum membrane]

2847. phosphatidate (1-16:1, 2-18:1) transport, cell envelope-ER membrane (reversible)
   phosphatidate (1-16:1, 2-18:1) [endoplasmic reticulum membrane] => phosphatidate (1-16:1, 2-18:1) [cell envelope]

2848. phosphatidate (1-16:1, 2-18:1) transport, cell envelope-ER membrane
   phosphatidate (1-16:1, 2-18:1) [cell envelope] => phosphatidate (1-16:1, 2-18:1) [endoplasmic reticulum membrane]

2849. PA kinase (1-18:0, 2-18:1), Golgi membrane
   phosphatidate (1-18:0, 2-18:1) + ATP => ADP + 1,2-diacylglycerol 3-diphosphate (1-18:0, 2-18:1)  (Golgi membrane)

2850. PA kinase (1-18:0, 2-18:1), Golgi membrane (reversible)
   ADP + 1,2-diacylglycerol 3-diphosphate (1-18:0, 2-18:1) => phosphatidate (1-18:0, 2-18:1) + ATP  (Golgi membrane)

2851. phosphatidate (1-18:0, 2-18:1) transport, ER membrane-Golgi membrane (reversible)
   phosphatidate (1-18:0, 2-18:1) [Golgi membrane] => phosphatidate (1-18:0, 2-18:1) [endoplasmic reticulum membrane]

2852. phosphatidate (1-18:0, 2-18:1) transport, ER membrane-Golgi membrane
   phosphatidate (1-18:0, 2-18:1) [endoplasmic reticulum membrane] => phosphatidate (1-18:0, 2-18:1) [Golgi membrane]

2853. phosphatidate (1-18:0, 2-18:1) transport, ER membrane-vacuolar membrane
   phosphatidate (1-18:0, 2-18:1) [endoplasmic reticulum membrane] => phosphatidate (1-18:0, 2-18:1) [vacuolar membrane]

2854. PA kinase (1-18:0, 2-18:1), vacuolar membrane
   phosphatidate (1-18:0, 2-18:1) + ATP => ADP + 1,2-diacylglycerol 3-diphosphate (1-18:0, 2-18:1)  (vacuolar membrane)

2855. PA kinase (1-18:0, 2-18:1), vacuolar membrane (reversible)
   ADP + 1,2-diacylglycerol 3-diphosphate (1-18:0, 2-18:1) => phosphatidate (1-18:0, 2-18:1) + ATP  (vacuolar membrane)

2856. phosphatidate (1-18:0, 2-18:1) transport, ER membrane-vacuolar membrane (reversible)
   phosphatidate (1-18:0, 2-18:1) [vacuolar membrane] => phosphatidate (1-18:0, 2-18:1) [endoplasmic reticulum membrane]

2857. phosphatidate (1-18:0, 2-18:1) [endoplasmic reticulum membrane] SLIME rxn
   phosphatidate (1-18:0, 2-18:1) [endoplasmic reticulum membrane] => 0.702993 phosphatidate backbone [endoplasmic reticulum membrane] + 0.284483 C18:0 chain [cytoplasm] + 0.282467 C18:1 chain [cytoplasm]
   Note: NOTES: pseudo-reaction part of the SLIMEr formalism (PR #112); units in mg/gDWh

2858. phosphatidate (1-18:0, 2-18:1) transport, lipid particle-ER membrane (reversible)
   phosphatidate (1-18:0, 2-18:1) [endoplasmic reticulum membrane] => phosphatidate (1-18:0, 2-18:1) [lipid particle]

2859. phosphatidate (1-18:0, 2-18:1) transport, lipid particle-ER membrane
   phosphatidate (1-18:0, 2-18:1) [lipid particle] => phosphatidate (1-18:0, 2-18:1) [endoplasmic reticulum membrane]

2860. phosphatidate (1-18:0, 2-18:1) transport, cell envelope-ER membrane (reversible)
   phosphatidate (1-18:0, 2-18:1) [endoplasmic reticulum membrane] => phosphatidate (1-18:0, 2-18:1) [cell envelope]

2861. phosphatidate (1-18:0, 2-18:1) transport, cell envelope-ER membrane
   phosphatidate (1-18:0, 2-18:1) [cell envelope] => phosphatidate (1-18:0, 2-18:1) [endoplasmic reticulum membrane]

2862. PA kinase (1-18:1, 2-18:1), Golgi membrane
   phosphatidate (1-18:1, 2-18:1) + ATP => ADP + 1,2-diacylglycerol 3-diphosphate (1-18:1, 2-18:1)  (Golgi membrane)

2863. PA kinase (1-18:1, 2-18:1), Golgi membrane (reversible)
   ADP + 1,2-diacylglycerol 3-diphosphate (1-18:1, 2-18:1) => phosphatidate (1-18:1, 2-18:1) + ATP  (Golgi membrane)

2864. phosphatidate (1-18:1, 2-18:1) transport, ER membrane-Golgi membrane (reversible)
   phosphatidate (1-18:1, 2-18:1) [Golgi membrane] => phosphatidate (1-18:1, 2-18:1) [endoplasmic reticulum membrane]

2865. phosphatidate (1-18:1, 2-18:1) transport, ER membrane-Golgi membrane
   phosphatidate (1-18:1, 2-18:1) [endoplasmic reticulum membrane] => phosphatidate (1-18:1, 2-18:1) [Golgi membrane]

2866. phosphatidate (1-18:1, 2-18:1) transport, ER membrane-vacuolar membrane
   phosphatidate (1-18:1, 2-18:1) [endoplasmic reticulum membrane] => phosphatidate (1-18:1, 2-18:1) [vacuolar membrane]

2867. PA kinase (1-18:1, 2-18:1), vacuolar membrane
   phosphatidate (1-18:1, 2-18:1) + ATP => ADP + 1,2-diacylglycerol 3-diphosphate (1-18:1, 2-18:1)  (vacuolar membrane)

2868. PA kinase (1-18:1, 2-18:1), vacuolar membrane (reversible)
   ADP + 1,2-diacylglycerol 3-diphosphate (1-18:1, 2-18:1) => phosphatidate (1-18:1, 2-18:1) + ATP  (vacuolar membrane)

2869. phosphatidate (1-18:1, 2-18:1) transport, ER membrane-vacuolar membrane (reversible)
   phosphatidate (1-18:1, 2-18:1) [vacuolar membrane] => phosphatidate (1-18:1, 2-18:1) [endoplasmic reticulum membrane]

2870. phosphatidate (1-18:1, 2-18:1) [endoplasmic reticulum membrane] SLIME rxn
   phosphatidate (1-18:1, 2-18:1) [endoplasmic reticulum membrane] => 0.700978 phosphatidate backbone [endoplasmic reticulum membrane] + 0.564934 C18:1 chain [cytoplasm]
   Note: NOTES: pseudo-reaction part of the SLIMEr formalism (PR #112); units in mg/gDWh

2871. phosphatidate (1-18:1, 2-18:1) transport, lipid particle-ER membrane (reversible)
   phosphatidate (1-18:1, 2-18:1) [endoplasmic reticulum membrane] => phosphatidate (1-18:1, 2-18:1) [lipid particle]

2872. phosphatidate (1-18:1, 2-18:1) transport, lipid particle-ER membrane
   phosphatidate (1-18:1, 2-18:1) [lipid particle] => phosphatidate (1-18:1, 2-18:1) [endoplasmic reticulum membrane]

2873. phosphatidate (1-18:1, 2-18:1) transport, cell envelope-ER membrane (reversible)
   phosphatidate (1-18:1, 2-18:1) [endoplasmic reticulum membrane] => phosphatidate (1-18:1, 2-18:1) [cell envelope]

2874. phosphatidate (1-18:1, 2-18:1) transport, cell envelope-ER membrane
   phosphatidate (1-18:1, 2-18:1) [cell envelope] => phosphatidate (1-18:1, 2-18:1) [endoplasmic reticulum membrane]

2875. malonyl-CoA transport, cytoplasm-ER membrane
   malonyl-CoA [cytoplasm] => malonyl-CoA [endoplasmic reticulum membrane]

2876. malonyl-CoA transport, cytoplasm-ER membrane (reversible)
   malonyl-CoA [endoplasmic reticulum membrane] => malonyl-CoA [cytoplasm]

2877. lauroyl-CoA transport, cytoplasm-ER membrane
   lauroyl-CoA [cytoplasm] => lauroyl-CoA [endoplasmic reticulum membrane]

2878. lauroyl-CoA transport, cytoplasm-ER membrane (reversible)
   lauroyl-CoA [endoplasmic reticulum membrane] => lauroyl-CoA [cytoplasm]

2879. lauroyl-CoA transport, cytoplasm-lipid particle
   lauroyl-CoA [cytoplasm] => lauroyl-CoA [lipid particle]

2880. lauroyl-CoA transport, cytoplasm-lipid particle (reversible)
   lauroyl-CoA [lipid particle] => lauroyl-CoA [cytoplasm]

2881. myristoyl-CoA transport, cytoplasm-ER membrane
   myristoyl-CoA [cytoplasm] => myristoyl-CoA [endoplasmic reticulum membrane]

2882. myristoyl-CoA transport, cytoplasm-ER membrane (reversible)
   myristoyl-CoA [endoplasmic reticulum membrane] => myristoyl-CoA [cytoplasm]

2883. myristoyl-CoA transport, cytoplasm-lipid particle
   myristoyl-CoA [cytoplasm] => myristoyl-CoA [lipid particle]

2884. myristoyl-CoA transport, cytoplasm-lipid particle (reversible)
   myristoyl-CoA [lipid particle] => myristoyl-CoA [cytoplasm]

2885. palmitoleoyl-CoA transport, cytoplasm-ER membrane
   palmitoleoyl-CoA(4-) [cytoplasm] => palmitoleoyl-CoA(4-) [endoplasmic reticulum membrane]

2886. palmitoleoyl-CoA transport, cytoplasm-ER membrane (reversible)
   palmitoleoyl-CoA(4-) [endoplasmic reticulum membrane] => palmitoleoyl-CoA(4-) [cytoplasm]

2887. palmitoleoyl-CoA transport, cytoplasm-lipid particle
   palmitoleoyl-CoA(4-) [cytoplasm] => palmitoleoyl-CoA(4-) [lipid particle]

2888. palmitoleoyl-CoA transport, cytoplasm-lipid particle (reversible)
   palmitoleoyl-CoA(4-) [lipid particle] => palmitoleoyl-CoA(4-) [cytoplasm]

2889. palmitoleoyl-CoA transport, cytoplasm-mitochondrial membrane
   palmitoleoyl-CoA(4-) [cytoplasm] => palmitoleoyl-CoA(4-) [mitochondrial membrane]

2890. palmitoleoyl-CoA transport, cytoplasm-mitochondrial membrane (reversible)
   palmitoleoyl-CoA(4-) [mitochondrial membrane] => palmitoleoyl-CoA(4-) [cytoplasm]

2891. oleoyl-CoA transport, cytoplasm-ER membrane
   oleoyl-CoA [cytoplasm] => oleoyl-CoA [endoplasmic reticulum membrane]

2892. oleoyl-CoA transport, cytoplasm-ER membrane (reversible)
   oleoyl-CoA [endoplasmic reticulum membrane] => oleoyl-CoA [cytoplasm]

2893. oleoyl-CoA transport, cytoplasm-lipid particle
   oleoyl-CoA [cytoplasm] => oleoyl-CoA [lipid particle]

2894. oleoyl-CoA transport, cytoplasm-lipid particle (reversible)
   oleoyl-CoA [lipid particle] => oleoyl-CoA [cytoplasm]

2895. oleoyl-CoA transport, cytoplasm-mitochondrial membrane
   oleoyl-CoA [cytoplasm] => oleoyl-CoA [mitochondrial membrane]

2896. oleoyl-CoA transport, cytoplasm-mitochondrial membrane (reversible)
   oleoyl-CoA [mitochondrial membrane] => oleoyl-CoA [cytoplasm]

2897. icosanoyl-CoA transport, cytoplasm-ER membrane
   icosanoyl-CoA [cytoplasm] => icosanoyl-CoA [endoplasmic reticulum membrane]

2898. icosanoyl-CoA transport, cytoplasm-ER membrane (reversible)
   icosanoyl-CoA [endoplasmic reticulum membrane] => icosanoyl-CoA [cytoplasm]

2899. icosanoyl-CoA transport, cell envelope-cytoplasm (reversible)
   icosanoyl-CoA [cytoplasm] => icosanoyl-CoA [cell envelope]

2900. icosanoyl-CoA transport, cell envelope-cytoplasm
   icosanoyl-CoA [cell envelope] => icosanoyl-CoA [cytoplasm]

2901. CTP transport, cytoplasm-ER membrane
   CTP [cytoplasm] => CTP [endoplasmic reticulum membrane]

2902. CTP transport, cytoplasm-ER membrane (reversible)
   CTP [endoplasmic reticulum membrane] => CTP [cytoplasm]

2903. CDP-ethanolamine transport, cytoplasm-ER membrane
   CDP-ethanolamine [cytoplasm] => CDP-ethanolamine [endoplasmic reticulum membrane]

2904. CDP-ethanolamine transport, cytoplasm-ER membrane (reversible)
   CDP-ethanolamine [endoplasmic reticulum membrane] => CDP-ethanolamine [cytoplasm]

2905. CDP-choline transport, cytoplasm-ER membrane
   CDP-choline [cytoplasm] => CDP-choline [endoplasmic reticulum membrane]

2906. CDP-choline transport, cytoplasm-ER membrane (reversible)
   CDP-choline [endoplasmic reticulum membrane] => CDP-choline [cytoplasm]

2907. 1-phosphatidyl-1D-myo-inositol (1-16:0, 2-16:1) transport, cytoplasm-ER membrane
   1-phosphatidyl-1D-myo-inositol (1-16:0, 2-16:1) [cytoplasm] => 1-phosphatidyl-1D-myo-inositol (1-16:0, 2-16:1) [endoplasmic reticulum membrane]

2908. 1-phosphatidyl-1D-myo-inositol (1-16:0, 2-16:1) transport, ER membrane-Golgi membrane
   1-phosphatidyl-1D-myo-inositol (1-16:0, 2-16:1) [endoplasmic reticulum membrane] => 1-phosphatidyl-1D-myo-inositol (1-16:0, 2-16:1) [Golgi membrane]

2909. 1-phosphatidyl-1D-myo-inositol (1-16:0, 2-16:1) transport, ER membrane-Golgi membrane (reversible)
   1-phosphatidyl-1D-myo-inositol (1-16:0, 2-16:1) [Golgi membrane] => 1-phosphatidyl-1D-myo-inositol (1-16:0, 2-16:1) [endoplasmic reticulum membrane]

2910. 1-phosphatidyl-1D-myo-inositol (1-16:0, 2-16:1) transport, ER membrane-vacuolar membrane
   1-phosphatidyl-1D-myo-inositol (1-16:0, 2-16:1) [endoplasmic reticulum membrane] => 1-phosphatidyl-1D-myo-inositol (1-16:0, 2-16:1) [vacuolar membrane]

2911. 1-phosphatidyl-1D-myo-inositol (1-16:0, 2-16:1) transport, ER membrane-vacuolar membrane (reversible)
   1-phosphatidyl-1D-myo-inositol (1-16:0, 2-16:1) [vacuolar membrane] => 1-phosphatidyl-1D-myo-inositol (1-16:0, 2-16:1) [endoplasmic reticulum membrane]

2912. 1-phosphatidyl-1D-myo-inositol (1-16:0, 2-16:1) transport, ER membrane-cell envelope
   1-phosphatidyl-1D-myo-inositol (1-16:0, 2-16:1) [endoplasmic reticulum membrane] => 1-phosphatidyl-1D-myo-inositol (1-16:0, 2-16:1) [cell envelope]

2913. 1-phosphatidyl-1D-myo-inositol (1-16:0, 2-16:1) transport, ER membrane-cell envelope (reversible)
   1-phosphatidyl-1D-myo-inositol (1-16:0, 2-16:1) [cell envelope] => 1-phosphatidyl-1D-myo-inositol (1-16:0, 2-16:1) [endoplasmic reticulum membrane]

2914. 1-phosphatidyl-1D-myo-inositol (1-16:0, 2-16:1) transport, ER membrane-nucleus
   1-phosphatidyl-1D-myo-inositol (1-16:0, 2-16:1) [endoplasmic reticulum membrane] => 1-phosphatidyl-1D-myo-inositol (1-16:0, 2-16:1) [nucleus]

2915. 1-phosphatidyl-1D-myo-inositol (1-16:0, 2-16:1) transport, ER membrane-nucleus (reversible)
   1-phosphatidyl-1D-myo-inositol (1-16:0, 2-16:1) [nucleus] => 1-phosphatidyl-1D-myo-inositol (1-16:0, 2-16:1) [endoplasmic reticulum membrane]

2916. 1-phosphatidyl-1D-myo-inositol (1-16:0, 2-16:1) transport, cytoplasm-ER membrane (reversible)
   1-phosphatidyl-1D-myo-inositol (1-16:0, 2-16:1) [endoplasmic reticulum membrane] => 1-phosphatidyl-1D-myo-inositol (1-16:0, 2-16:1) [cytoplasm]

2917. 1-phosphatidyl-1D-myo-inositol (1-16:1, 2-16:1) transport, cytoplasm-ER membrane
   1-phosphatidyl-1D-myo-inositol (1-16:1, 2-16:1) [cytoplasm] => 1-phosphatidyl-1D-myo-inositol (1-16:1, 2-16:1) [endoplasmic reticulum membrane]

2918. 1-phosphatidyl-1D-myo-inositol (1-16:1, 2-16:1) transport, ER membrane-Golgi membrane
   1-phosphatidyl-1D-myo-inositol (1-16:1, 2-16:1) [endoplasmic reticulum membrane] => 1-phosphatidyl-1D-myo-inositol (1-16:1, 2-16:1) [Golgi membrane]

2919. 1-phosphatidyl-1D-myo-inositol (1-16:1, 2-16:1) transport, ER membrane-Golgi membrane (reversible)
   1-phosphatidyl-1D-myo-inositol (1-16:1, 2-16:1) [Golgi membrane] => 1-phosphatidyl-1D-myo-inositol (1-16:1, 2-16:1) [endoplasmic reticulum membrane]

2920. 1-phosphatidyl-1D-myo-inositol (1-16:1, 2-16:1) transport, ER membrane-vacuolar membrane
   1-phosphatidyl-1D-myo-inositol (1-16:1, 2-16:1) [endoplasmic reticulum membrane] => 1-phosphatidyl-1D-myo-inositol (1-16:1, 2-16:1) [vacuolar membrane]

2921. 1-phosphatidyl-1D-myo-inositol (1-16:1, 2-16:1) transport, ER membrane-vacuolar membrane (reversible)
   1-phosphatidyl-1D-myo-inositol (1-16:1, 2-16:1) [vacuolar membrane] => 1-phosphatidyl-1D-myo-inositol (1-16:1, 2-16:1) [endoplasmic reticulum membrane]

2922. 1-phosphatidyl-1D-myo-inositol (1-16:1, 2-16:1) transport, ER membrane-cell envelope
   1-phosphatidyl-1D-myo-inositol (1-16:1, 2-16:1) [endoplasmic reticulum membrane] => 1-phosphatidyl-1D-myo-inositol (1-16:1, 2-16:1) [cell envelope]

2923. 1-phosphatidyl-1D-myo-inositol (1-16:1, 2-16:1) transport, ER membrane-cell envelope (reversible)
   1-phosphatidyl-1D-myo-inositol (1-16:1, 2-16:1) [cell envelope] => 1-phosphatidyl-1D-myo-inositol (1-16:1, 2-16:1) [endoplasmic reticulum membrane]

2924. 1-phosphatidyl-1D-myo-inositol (1-16:1, 2-16:1) transport, ER membrane-nucleus
   1-phosphatidyl-1D-myo-inositol (1-16:1, 2-16:1) [endoplasmic reticulum membrane] => 1-phosphatidyl-1D-myo-inositol (1-16:1, 2-16:1) [nucleus]

2925. 1-phosphatidyl-1D-myo-inositol (1-16:1, 2-16:1) transport, ER membrane-nucleus (reversible)
   1-phosphatidyl-1D-myo-inositol (1-16:1, 2-16:1) [nucleus] => 1-phosphatidyl-1D-myo-inositol (1-16:1, 2-16:1) [endoplasmic reticulum membrane]

2926. 1-phosphatidyl-1D-myo-inositol (1-16:1, 2-16:1) transport, cytoplasm-ER membrane (reversible)
   1-phosphatidyl-1D-myo-inositol (1-16:1, 2-16:1) [endoplasmic reticulum membrane] => 1-phosphatidyl-1D-myo-inositol (1-16:1, 2-16:1) [cytoplasm]

2927. 1-phosphatidyl-1D-myo-inositol (1-18:1, 2-16:1) transport, cytoplasm-ER membrane
   1-phosphatidyl-1D-myo-inositol (1-18:1, 2-16:1) [cytoplasm] => 1-phosphatidyl-1D-myo-inositol (1-18:1, 2-16:1) [endoplasmic reticulum membrane]

2928. 1-phosphatidyl-1D-myo-inositol (1-18:1, 2-16:1) transport, ER membrane-Golgi membrane
   1-phosphatidyl-1D-myo-inositol (1-18:1, 2-16:1) [endoplasmic reticulum membrane] => 1-phosphatidyl-1D-myo-inositol (1-18:1, 2-16:1) [Golgi membrane]

2929. 1-phosphatidyl-1D-myo-inositol (1-18:1, 2-16:1) transport, ER membrane-Golgi membrane (reversible)
   1-phosphatidyl-1D-myo-inositol (1-18:1, 2-16:1) [Golgi membrane] => 1-phosphatidyl-1D-myo-inositol (1-18:1, 2-16:1) [endoplasmic reticulum membrane]

2930. 1-phosphatidyl-1D-myo-inositol (1-18:1, 2-16:1) transport, ER membrane-vacuolar membrane
   1-phosphatidyl-1D-myo-inositol (1-18:1, 2-16:1) [endoplasmic reticulum membrane] => 1-phosphatidyl-1D-myo-inositol (1-18:1, 2-16:1) [vacuolar membrane]

2931. 1-phosphatidyl-1D-myo-inositol (1-18:1, 2-16:1) transport, ER membrane-vacuolar membrane (reversible)
   1-phosphatidyl-1D-myo-inositol (1-18:1, 2-16:1) [vacuolar membrane] => 1-phosphatidyl-1D-myo-inositol (1-18:1, 2-16:1) [endoplasmic reticulum membrane]

2932. 1-phosphatidyl-1D-myo-inositol (1-18:1, 2-16:1) transport, ER membrane-cell envelope
   1-phosphatidyl-1D-myo-inositol (1-18:1, 2-16:1) [endoplasmic reticulum membrane] => 1-phosphatidyl-1D-myo-inositol (1-18:1, 2-16:1) [cell envelope]

2933. 1-phosphatidyl-1D-myo-inositol (1-18:1, 2-16:1) transport, ER membrane-cell envelope (reversible)
   1-phosphatidyl-1D-myo-inositol (1-18:1, 2-16:1) [cell envelope] => 1-phosphatidyl-1D-myo-inositol (1-18:1, 2-16:1) [endoplasmic reticulum membrane]

2934. 1-phosphatidyl-1D-myo-inositol (1-18:1, 2-16:1) transport, ER membrane-nucleus
   1-phosphatidyl-1D-myo-inositol (1-18:1, 2-16:1) [endoplasmic reticulum membrane] => 1-phosphatidyl-1D-myo-inositol (1-18:1, 2-16:1) [nucleus]

2935. 1-phosphatidyl-1D-myo-inositol (1-18:1, 2-16:1) transport, ER membrane-nucleus (reversible)
   1-phosphatidyl-1D-myo-inositol (1-18:1, 2-16:1) [nucleus] => 1-phosphatidyl-1D-myo-inositol (1-18:1, 2-16:1) [endoplasmic reticulum membrane]

2936. 1-phosphatidyl-1D-myo-inositol (1-18:1, 2-16:1) transport, cytoplasm-ER membrane (reversible)
   1-phosphatidyl-1D-myo-inositol (1-18:1, 2-16:1) [endoplasmic reticulum membrane] => 1-phosphatidyl-1D-myo-inositol (1-18:1, 2-16:1) [cytoplasm]

2937. 1-phosphatidyl-1D-myo-inositol (1-16:0, 2-18:1) transport, cytoplasm-ER membrane
   1-phosphatidyl-1D-myo-inositol (1-16:0, 2-18:1) [cytoplasm] => 1-phosphatidyl-1D-myo-inositol (1-16:0, 2-18:1) [endoplasmic reticulum membrane]

2938. 1-phosphatidyl-1D-myo-inositol (1-16:0, 2-18:1) transport, ER membrane-Golgi membrane
   1-phosphatidyl-1D-myo-inositol (1-16:0, 2-18:1) [endoplasmic reticulum membrane] => 1-phosphatidyl-1D-myo-inositol (1-16:0, 2-18:1) [Golgi membrane]

2939. 1-phosphatidyl-1D-myo-inositol (1-16:0, 2-18:1) transport, ER membrane-Golgi membrane (reversible)
   1-phosphatidyl-1D-myo-inositol (1-16:0, 2-18:1) [Golgi membrane] => 1-phosphatidyl-1D-myo-inositol (1-16:0, 2-18:1) [endoplasmic reticulum membrane]

2940. 1-phosphatidyl-1D-myo-inositol (1-16:0, 2-18:1) transport, ER membrane-vacuolar membrane
   1-phosphatidyl-1D-myo-inositol (1-16:0, 2-18:1) [endoplasmic reticulum membrane] => 1-phosphatidyl-1D-myo-inositol (1-16:0, 2-18:1) [vacuolar membrane]

2941. 1-phosphatidyl-1D-myo-inositol (1-16:0, 2-18:1) transport, ER membrane-vacuolar membrane (reversible)
   1-phosphatidyl-1D-myo-inositol (1-16:0, 2-18:1) [vacuolar membrane] => 1-phosphatidyl-1D-myo-inositol (1-16:0, 2-18:1) [endoplasmic reticulum membrane]

2942. 1-phosphatidyl-1D-myo-inositol (1-16:0, 2-18:1) transport, ER membrane-cell envelope
   1-phosphatidyl-1D-myo-inositol (1-16:0, 2-18:1) [endoplasmic reticulum membrane] => 1-phosphatidyl-1D-myo-inositol (1-16:0, 2-18:1) [cell envelope]

2943. 1-phosphatidyl-1D-myo-inositol (1-16:0, 2-18:1) transport, ER membrane-cell envelope (reversible)
   1-phosphatidyl-1D-myo-inositol (1-16:0, 2-18:1) [cell envelope] => 1-phosphatidyl-1D-myo-inositol (1-16:0, 2-18:1) [endoplasmic reticulum membrane]

2944. 1-phosphatidyl-1D-myo-inositol (1-16:0, 2-18:1) transport, ER membrane-nucleus
   1-phosphatidyl-1D-myo-inositol (1-16:0, 2-18:1) [endoplasmic reticulum membrane] => 1-phosphatidyl-1D-myo-inositol (1-16:0, 2-18:1) [nucleus]

2945. 1-phosphatidyl-1D-myo-inositol (1-16:0, 2-18:1) transport, ER membrane-nucleus (reversible)
   1-phosphatidyl-1D-myo-inositol (1-16:0, 2-18:1) [nucleus] => 1-phosphatidyl-1D-myo-inositol (1-16:0, 2-18:1) [endoplasmic reticulum membrane]

2946. 1-phosphatidyl-1D-myo-inositol (1-16:0, 2-18:1) transport, cytoplasm-ER membrane (reversible)
   1-phosphatidyl-1D-myo-inositol (1-16:0, 2-18:1) [endoplasmic reticulum membrane] => 1-phosphatidyl-1D-myo-inositol (1-16:0, 2-18:1) [cytoplasm]

2947. 1-phosphatidyl-1D-myo-inositol (1-16:1, 2-18:1) transport, cytoplasm-ER membrane
   1-phosphatidyl-1D-myo-inositol (1-16:1, 2-18:1) [cytoplasm] => 1-phosphatidyl-1D-myo-inositol (1-16:1, 2-18:1) [endoplasmic reticulum membrane]

2948. 1-phosphatidyl-1D-myo-inositol (1-16:1, 2-18:1) transport, ER membrane-Golgi membrane
   1-phosphatidyl-1D-myo-inositol (1-16:1, 2-18:1) [endoplasmic reticulum membrane] => 1-phosphatidyl-1D-myo-inositol (1-16:1, 2-18:1) [Golgi membrane]

2949. 1-phosphatidyl-1D-myo-inositol (1-16:1, 2-18:1) transport, ER membrane-Golgi membrane (reversible)
   1-phosphatidyl-1D-myo-inositol (1-16:1, 2-18:1) [Golgi membrane] => 1-phosphatidyl-1D-myo-inositol (1-16:1, 2-18:1) [endoplasmic reticulum membrane]

2950. 1-phosphatidyl-1D-myo-inositol (1-16:1, 2-18:1) transport, ER membrane-vacuolar membrane
   1-phosphatidyl-1D-myo-inositol (1-16:1, 2-18:1) [endoplasmic reticulum membrane] => 1-phosphatidyl-1D-myo-inositol (1-16:1, 2-18:1) [vacuolar membrane]

2951. 1-phosphatidyl-1D-myo-inositol (1-16:1, 2-18:1) transport, ER membrane-vacuolar membrane (reversible)
   1-phosphatidyl-1D-myo-inositol (1-16:1, 2-18:1) [vacuolar membrane] => 1-phosphatidyl-1D-myo-inositol (1-16:1, 2-18:1) [endoplasmic reticulum membrane]

2952. 1-phosphatidyl-1D-myo-inositol (1-16:1, 2-18:1) transport, ER membrane-cell envelope
   1-phosphatidyl-1D-myo-inositol (1-16:1, 2-18:1) [endoplasmic reticulum membrane] => 1-phosphatidyl-1D-myo-inositol (1-16:1, 2-18:1) [cell envelope]

2953. 1-phosphatidyl-1D-myo-inositol (1-16:1, 2-18:1) transport, ER membrane-cell envelope (reversible)
   1-phosphatidyl-1D-myo-inositol (1-16:1, 2-18:1) [cell envelope] => 1-phosphatidyl-1D-myo-inositol (1-16:1, 2-18:1) [endoplasmic reticulum membrane]

2954. 1-phosphatidyl-1D-myo-inositol (1-16:1, 2-18:1) transport, ER membrane-nucleus
   1-phosphatidyl-1D-myo-inositol (1-16:1, 2-18:1) [endoplasmic reticulum membrane] => 1-phosphatidyl-1D-myo-inositol (1-16:1, 2-18:1) [nucleus]

2955. 1-phosphatidyl-1D-myo-inositol (1-16:1, 2-18:1) transport, ER membrane-nucleus (reversible)
   1-phosphatidyl-1D-myo-inositol (1-16:1, 2-18:1) [nucleus] => 1-phosphatidyl-1D-myo-inositol (1-16:1, 2-18:1) [endoplasmic reticulum membrane]

2956. 1-phosphatidyl-1D-myo-inositol (1-16:1, 2-18:1) transport, cytoplasm-ER membrane (reversible)
   1-phosphatidyl-1D-myo-inositol (1-16:1, 2-18:1) [endoplasmic reticulum membrane] => 1-phosphatidyl-1D-myo-inositol (1-16:1, 2-18:1) [cytoplasm]

2957. 1-phosphatidyl-1D-myo-inositol (1-18:1, 2-18:1) transport, cytoplasm-ER membrane
   1-phosphatidyl-1D-myo-inositol (1-18:1, 2-18:1) [cytoplasm] => 1-phosphatidyl-1D-myo-inositol (1-18:1, 2-18:1) [endoplasmic reticulum membrane]

2958. 1-phosphatidyl-1D-myo-inositol (1-18:1, 2-18:1) transport, ER membrane-Golgi membrane
   1-phosphatidyl-1D-myo-inositol (1-18:1, 2-18:1) [endoplasmic reticulum membrane] => 1-phosphatidyl-1D-myo-inositol (1-18:1, 2-18:1) [Golgi membrane]

2959. 1-phosphatidyl-1D-myo-inositol (1-18:1, 2-18:1) transport, ER membrane-Golgi membrane (reversible)
   1-phosphatidyl-1D-myo-inositol (1-18:1, 2-18:1) [Golgi membrane] => 1-phosphatidyl-1D-myo-inositol (1-18:1, 2-18:1) [endoplasmic reticulum membrane]

2960. 1-phosphatidyl-1D-myo-inositol (1-18:1, 2-18:1) transport, ER membrane-vacuolar membrane
   1-phosphatidyl-1D-myo-inositol (1-18:1, 2-18:1) [endoplasmic reticulum membrane] => 1-phosphatidyl-1D-myo-inositol (1-18:1, 2-18:1) [vacuolar membrane]

2961. 1-phosphatidyl-1D-myo-inositol (1-18:1, 2-18:1) transport, ER membrane-vacuolar membrane (reversible)
   1-phosphatidyl-1D-myo-inositol (1-18:1, 2-18:1) [vacuolar membrane] => 1-phosphatidyl-1D-myo-inositol (1-18:1, 2-18:1) [endoplasmic reticulum membrane]

2962. 1-phosphatidyl-1D-myo-inositol (1-18:1, 2-18:1) transport, ER membrane-cell envelope
   1-phosphatidyl-1D-myo-inositol (1-18:1, 2-18:1) [endoplasmic reticulum membrane] => 1-phosphatidyl-1D-myo-inositol (1-18:1, 2-18:1) [cell envelope]

2963. 1-phosphatidyl-1D-myo-inositol (1-18:1, 2-18:1) transport, ER membrane-cell envelope (reversible)
   1-phosphatidyl-1D-myo-inositol (1-18:1, 2-18:1) [cell envelope] => 1-phosphatidyl-1D-myo-inositol (1-18:1, 2-18:1) [endoplasmic reticulum membrane]

2964. 1-phosphatidyl-1D-myo-inositol (1-18:1, 2-18:1) transport, ER membrane-nucleus
   1-phosphatidyl-1D-myo-inositol (1-18:1, 2-18:1) [endoplasmic reticulum membrane] => 1-phosphatidyl-1D-myo-inositol (1-18:1, 2-18:1) [nucleus]

2965. 1-phosphatidyl-1D-myo-inositol (1-18:1, 2-18:1) transport, ER membrane-nucleus (reversible)
   1-phosphatidyl-1D-myo-inositol (1-18:1, 2-18:1) [nucleus] => 1-phosphatidyl-1D-myo-inositol (1-18:1, 2-18:1) [endoplasmic reticulum membrane]

2966. 1-phosphatidyl-1D-myo-inositol (1-18:1, 2-18:1) transport, cytoplasm-ER membrane (reversible)
   1-phosphatidyl-1D-myo-inositol (1-18:1, 2-18:1) [endoplasmic reticulum membrane] => 1-phosphatidyl-1D-myo-inositol (1-18:1, 2-18:1) [cytoplasm]

2967. sn-glycero-3-phosphocholine transport, ER membrane-cytoplasm
   sn-glycero-3-phosphocholine [endoplasmic reticulum membrane] => sn-glycero-3-phosphocholine [cytoplasm]

2968. sn-glycero-3-phosphocholine transport, ER membrane-cytoplasm (reversible)
   sn-glycero-3-phosphocholine [cytoplasm] => sn-glycero-3-phosphocholine [endoplasmic reticulum membrane]

2969. 1-phosphatidyl-1D-myo-inositol 4,5-bisphosphate (1-16:0, 2-16:1) transport, cell envelope-cytoplasm
   1-phosphatidyl-1D-myo-inositol 4,5-bisphosphate (1-16:0, 2-16:1) [cell envelope] => 1-phosphatidyl-1D-myo-inositol 4,5-bisphosphate (1-16:0, 2-16:1) [cytoplasm]

2970. 1-phosphatidyl-1D-myo-inositol 4,5-bisphosphate (1-16:0, 2-16:1) transport, cell envelope-cytoplasm (reversible)
   1-phosphatidyl-1D-myo-inositol 4,5-bisphosphate (1-16:0, 2-16:1) [cytoplasm] => 1-phosphatidyl-1D-myo-inositol 4,5-bisphosphate (1-16:0, 2-16:1) [cell envelope]

2971. 1-phosphatidyl-1D-myo-inositol 4,5-bisphosphate (1-16:0, 2-16:1) transport, cell envelope-ER membrane
   1-phosphatidyl-1D-myo-inositol 4,5-bisphosphate (1-16:0, 2-16:1) [cell envelope] => 1-phosphatidyl-1D-myo-inositol 4,5-bisphosphate (1-16:0, 2-16:1) [endoplasmic reticulum membrane]

2972. 1-phosphatidyl-1D-myo-inositol 4,5-bisphosphate (1-16:0, 2-16:1) transport, cell envelope-ER membrane (reversible)
   1-phosphatidyl-1D-myo-inositol 4,5-bisphosphate (1-16:0, 2-16:1) [endoplasmic reticulum membrane] => 1-phosphatidyl-1D-myo-inositol 4,5-bisphosphate (1-16:0, 2-16:1) [cell envelope]

2973. 1-phosphatidyl-1D-myo-inositol 4,5-bisphosphate (1-16:0, 2-16:1) transport, nucleus-cytoplasm (reversible)
   1-phosphatidyl-1D-myo-inositol 4,5-bisphosphate (1-16:0, 2-16:1) [cytoplasm] => 1-phosphatidyl-1D-myo-inositol 4,5-bisphosphate (1-16:0, 2-16:1) [nucleus]

2974. 1-phosphatidyl-1D-myo-inositol 4,5-bisphosphate (1-16:0, 2-16:1) transport, nucleus-cytoplasm
   1-phosphatidyl-1D-myo-inositol 4,5-bisphosphate (1-16:0, 2-16:1) [nucleus] => 1-phosphatidyl-1D-myo-inositol 4,5-bisphosphate (1-16:0, 2-16:1) [cytoplasm]

2975. 1-phosphatidyl-1D-myo-inositol 4,5-bisphosphate (1-16:1, 2-16:1) transport, cell envelope-cytoplasm
   1-phosphatidyl-1D-myo-inositol 4,5-bisphosphate (1-16:1, 2-16:1) [cell envelope] => 1-phosphatidyl-1D-myo-inositol 4,5-bisphosphate (1-16:1, 2-16:1) [cytoplasm]

2976. 1-phosphatidyl-1D-myo-inositol 4,5-bisphosphate (1-16:1, 2-16:1) transport, cell envelope-cytoplasm (reversible)
   1-phosphatidyl-1D-myo-inositol 4,5-bisphosphate (1-16:1, 2-16:1) [cytoplasm] => 1-phosphatidyl-1D-myo-inositol 4,5-bisphosphate (1-16:1, 2-16:1) [cell envelope]

2977. 1-phosphatidyl-1D-myo-inositol 4,5-bisphosphate (1-16:1, 2-16:1) transport, cell envelope-ER membrane
   1-phosphatidyl-1D-myo-inositol 4,5-bisphosphate (1-16:1, 2-16:1) [cell envelope] => 1-phosphatidyl-1D-myo-inositol 4,5-bisphosphate (1-16:1, 2-16:1) [endoplasmic reticulum membrane]

2978. 1-phosphatidyl-1D-myo-inositol 4,5-bisphosphate (1-16:1, 2-16:1) transport, cell envelope-ER membrane (reversible)
   1-phosphatidyl-1D-myo-inositol 4,5-bisphosphate (1-16:1, 2-16:1) [endoplasmic reticulum membrane] => 1-phosphatidyl-1D-myo-inositol 4,5-bisphosphate (1-16:1, 2-16:1) [cell envelope]

2979. 1-phosphatidyl-1D-myo-inositol 4,5-bisphosphate (1-16:1, 2-16:1) transport, nucleus-cytoplasm (reversible)
   1-phosphatidyl-1D-myo-inositol 4,5-bisphosphate (1-16:1, 2-16:1) [cytoplasm] => 1-phosphatidyl-1D-myo-inositol 4,5-bisphosphate (1-16:1, 2-16:1) [nucleus]

2980. 1-phosphatidyl-1D-myo-inositol 4,5-bisphosphate (1-16:1, 2-16:1) transport, nucleus-cytoplasm
   1-phosphatidyl-1D-myo-inositol 4,5-bisphosphate (1-16:1, 2-16:1) [nucleus] => 1-phosphatidyl-1D-myo-inositol 4,5-bisphosphate (1-16:1, 2-16:1) [cytoplasm]

2981. 1-phosphatidyl-1D-myo-inositol 4,5-bisphosphate (1-18:0, 2-16:1) transport, cell envelope-cytoplasm
   1-phosphatidyl-1D-myo-inositol 4,5-bisphosphate (1-18:0, 2-16:1) [cell envelope] => 1-phosphatidyl-1D-myo-inositol 4,5-bisphosphate (1-18:0, 2-16:1) [cytoplasm]

2982. 1-phosphatidyl-1D-myo-inositol 4,5-bisphosphate (1-18:0, 2-16:1) transport, cell envelope-cytoplasm (reversible)
   1-phosphatidyl-1D-myo-inositol 4,5-bisphosphate (1-18:0, 2-16:1) [cytoplasm] => 1-phosphatidyl-1D-myo-inositol 4,5-bisphosphate (1-18:0, 2-16:1) [cell envelope]

2983. 1-phosphatidyl-1D-myo-inositol 4,5-bisphosphate (1-18:0, 2-16:1) transport, cell envelope-ER membrane
   1-phosphatidyl-1D-myo-inositol 4,5-bisphosphate (1-18:0, 2-16:1) [cell envelope] => 1-phosphatidyl-1D-myo-inositol 4,5-bisphosphate (1-18:0, 2-16:1) [endoplasmic reticulum membrane]

2984. 1-phosphatidyl-1D-myo-inositol 4,5-bisphosphate (1-18:0, 2-16:1) transport, cell envelope-ER membrane (reversible)
   1-phosphatidyl-1D-myo-inositol 4,5-bisphosphate (1-18:0, 2-16:1) [endoplasmic reticulum membrane] => 1-phosphatidyl-1D-myo-inositol 4,5-bisphosphate (1-18:0, 2-16:1) [cell envelope]

2985. 1-phosphatidyl-1D-myo-inositol 4,5-bisphosphate (1-18:0, 2-16:1) transport, nucleus-cytoplasm (reversible)
   1-phosphatidyl-1D-myo-inositol 4,5-bisphosphate (1-18:0, 2-16:1) [cytoplasm] => 1-phosphatidyl-1D-myo-inositol 4,5-bisphosphate (1-18:0, 2-16:1) [nucleus]

2986. 1-phosphatidyl-1D-myo-inositol 4,5-bisphosphate (1-18:0, 2-16:1) transport, nucleus-cytoplasm
   1-phosphatidyl-1D-myo-inositol 4,5-bisphosphate (1-18:0, 2-16:1) [nucleus] => 1-phosphatidyl-1D-myo-inositol 4,5-bisphosphate (1-18:0, 2-16:1) [cytoplasm]

2987. 1-phosphatidyl-1D-myo-inositol 4,5-bisphosphate (1-18:1, 2-16:1) transport, cell envelope-cytoplasm
   1-phosphatidyl-1D-myo-inositol 4,5-bisphosphate (1-18:1, 2-16:1) [cell envelope] => 1-phosphatidyl-1D-myo-inositol 4,5-bisphosphate (1-18:1, 2-16:1) [cytoplasm]

2988. 1-phosphatidyl-1D-myo-inositol 4,5-bisphosphate (1-18:1, 2-16:1) transport, cell envelope-cytoplasm (reversible)
   1-phosphatidyl-1D-myo-inositol 4,5-bisphosphate (1-18:1, 2-16:1) [cytoplasm] => 1-phosphatidyl-1D-myo-inositol 4,5-bisphosphate (1-18:1, 2-16:1) [cell envelope]

2989. 1-phosphatidyl-1D-myo-inositol 4,5-bisphosphate (1-18:1, 2-16:1) transport, cell envelope-ER membrane
   1-phosphatidyl-1D-myo-inositol 4,5-bisphosphate (1-18:1, 2-16:1) [cell envelope] => 1-phosphatidyl-1D-myo-inositol 4,5-bisphosphate (1-18:1, 2-16:1) [endoplasmic reticulum membrane]

2990. 1-phosphatidyl-1D-myo-inositol 4,5-bisphosphate (1-18:1, 2-16:1) transport, cell envelope-ER membrane (reversible)
   1-phosphatidyl-1D-myo-inositol 4,5-bisphosphate (1-18:1, 2-16:1) [endoplasmic reticulum membrane] => 1-phosphatidyl-1D-myo-inositol 4,5-bisphosphate (1-18:1, 2-16:1) [cell envelope]

2991. 1-phosphatidyl-1D-myo-inositol 4,5-bisphosphate (1-18:1, 2-16:1) transport, nucleus-cytoplasm (reversible)
   1-phosphatidyl-1D-myo-inositol 4,5-bisphosphate (1-18:1, 2-16:1) [cytoplasm] => 1-phosphatidyl-1D-myo-inositol 4,5-bisphosphate (1-18:1, 2-16:1) [nucleus]

2992. 1-phosphatidyl-1D-myo-inositol 4,5-bisphosphate (1-18:1, 2-16:1) transport, nucleus-cytoplasm
   1-phosphatidyl-1D-myo-inositol 4,5-bisphosphate (1-18:1, 2-16:1) [nucleus] => 1-phosphatidyl-1D-myo-inositol 4,5-bisphosphate (1-18:1, 2-16:1) [cytoplasm]

2993. 1-phosphatidyl-1D-myo-inositol 4,5-bisphosphate (1-16:0, 2-18:1) transport, cell envelope-cytoplasm
   1-phosphatidyl-1D-myo-inositol 4,5-bisphosphate (1-16:0, 2-18:1) [cell envelope] => 1-phosphatidyl-1D-myo-inositol 4,5-bisphosphate (1-16:0, 2-18:1) [cytoplasm]

2994. 1-phosphatidyl-1D-myo-inositol 4,5-bisphosphate (1-16:0, 2-18:1) transport, cell envelope-cytoplasm (reversible)
   1-phosphatidyl-1D-myo-inositol 4,5-bisphosphate (1-16:0, 2-18:1) [cytoplasm] => 1-phosphatidyl-1D-myo-inositol 4,5-bisphosphate (1-16:0, 2-18:1) [cell envelope]

2995. 1-phosphatidyl-1D-myo-inositol 4,5-bisphosphate (1-16:0, 2-18:1) transport, cell envelope-ER membrane
   1-phosphatidyl-1D-myo-inositol 4,5-bisphosphate (1-16:0, 2-18:1) [cell envelope] => 1-phosphatidyl-1D-myo-inositol 4,5-bisphosphate (1-16:0, 2-18:1) [endoplasmic reticulum membrane]

2996. 1-phosphatidyl-1D-myo-inositol 4,5-bisphosphate (1-16:0, 2-18:1) transport, cell envelope-ER membrane (reversible)
   1-phosphatidyl-1D-myo-inositol 4,5-bisphosphate (1-16:0, 2-18:1) [endoplasmic reticulum membrane] => 1-phosphatidyl-1D-myo-inositol 4,5-bisphosphate (1-16:0, 2-18:1) [cell envelope]

2997. 1-phosphatidyl-1D-myo-inositol 4,5-bisphosphate (1-16:0, 2-18:1) transport, nucleus-cytoplasm (reversible)
   1-phosphatidyl-1D-myo-inositol 4,5-bisphosphate (1-16:0, 2-18:1) [cytoplasm] => 1-phosphatidyl-1D-myo-inositol 4,5-bisphosphate (1-16:0, 2-18:1) [nucleus]

2998. 1-phosphatidyl-1D-myo-inositol 4,5-bisphosphate (1-16:0, 2-18:1) transport, nucleus-cytoplasm
   1-phosphatidyl-1D-myo-inositol 4,5-bisphosphate (1-16:0, 2-18:1) [nucleus] => 1-phosphatidyl-1D-myo-inositol 4,5-bisphosphate (1-16:0, 2-18:1) [cytoplasm]

2999. 1-phosphatidyl-1D-myo-inositol 4,5-bisphosphate (1-16:1, 2-18:1) transport, cell envelope-cytoplasm
   1-phosphatidyl-1D-myo-inositol 4,5-bisphosphate (1-16:1, 2-18:1) [cell envelope] => 1-phosphatidyl-1D-myo-inositol 4,5-bisphosphate (1-16:1, 2-18:1) [cytoplasm]

3000. 1-phosphatidyl-1D-myo-inositol 4,5-bisphosphate (1-16:1, 2-18:1) transport, cell envelope-cytoplasm (reversible)
   1-phosphatidyl-1D-myo-inositol 4,5-bisphosphate (1-16:1, 2-18:1) [cytoplasm] => 1-phosphatidyl-1D-myo-inositol 4,5-bisphosphate (1-16:1, 2-18:1) [cell envelope]

3001. 1-phosphatidyl-1D-myo-inositol 4,5-bisphosphate (1-16:1, 2-18:1) transport, cell envelope-ER membrane
   1-phosphatidyl-1D-myo-inositol 4,5-bisphosphate (1-16:1, 2-18:1) [cell envelope] => 1-phosphatidyl-1D-myo-inositol 4,5-bisphosphate (1-16:1, 2-18:1) [endoplasmic reticulum membrane]

3002. 1-phosphatidyl-1D-myo-inositol 4,5-bisphosphate (1-16:1, 2-18:1) transport, cell envelope-ER membrane (reversible)
   1-phosphatidyl-1D-myo-inositol 4,5-bisphosphate (1-16:1, 2-18:1) [endoplasmic reticulum membrane] => 1-phosphatidyl-1D-myo-inositol 4,5-bisphosphate (1-16:1, 2-18:1) [cell envelope]